# Biosynthesis of secondary metabolites - Pradoshia sp. D12 (part 1 of 2)
KEGG pathway prd01110
Organism: Pradoshia sp. D12 (Prokaryotes > Bacteria > Bacilli > Pradoshia)
Genes are placed on KEGG's reference pathway by orthology. The organism may not use every step.
Class: Pathway map

[Valine/isoleucine biosynthesis, pyruvate => valine / 2-oxobutanoate => isoleucine (module M00019, complete in this genome)]
(1) Pyruvate <=> (S)-2-Acetolactate. (S)-2-Acetolactate + CO2 <=> 2 Pyruvate (R00226, EC 2.2.1.6). Catalysed by acetolactate synthase I/II/III large subunit: F7984_09505, ilvB (F7984_14780); acetolactate synthase I/III small subunit: ilvN (F7984_14775).
(2) (S)-2-Acetolactate <=> 3-Hydroxy-3-methyl-2-oxobutanoic acid (R05071, EC 1.1.1.86). Catalysed by ketol-acid reductoisomerase: ilvC (F7984_14770).
(3) 3-Hydroxy-3-methyl-2-oxobutanoic acid <=> (R)-2,3-Dihydroxy-3-methylbutanoate. (R)-2,3-Dihydroxy-3-methylbutanoate + NADP+ <=> 3-Hydroxy-3-methyl-2-oxobutanoic acid + NADPH + H+ (R04440, EC 1.1.1.86). Catalysed by ketol-acid reductoisomerase: ilvC.
* Alternative to steps 2-3: (S)-2-Acetolactate => (R)-2,3-Dihydroxy-3-methylbutanoate. (R)-2,3-Dihydroxy-3-methylbutanoate + NADP+ <=> (S)-2-Acetolactate + NADPH + H+ (R04439, EC 1.1.1.86). Catalysed by ketol-acid reductoisomerase: ilvC.
(4) (R)-2,3-Dihydroxy-3-methylbutanoate <=> 3-Methyl-2-oxobutanoic acid. (R)-2,3-Dihydroxy-3-methylbutanoate <=> 3-Methyl-2-oxobutanoic acid + H2O (R04441, EC 4.2.1.9). Catalysed by dihydroxy-acid dehydratase: ilvD (F7984_09475).
(5) 3-Methyl-2-oxobutanoic acid <=> L-Valine. L-Valine + 2-Oxoglutarate <=> 3-Methyl-2-oxobutanoic acid + L-Glutamate (R01214, EC 2.6.1.42). Catalysed by branched-chain amino acid aminotransferase: F7984_09975.
(6) New starting compound: 2-Oxobutanoate <=> (S)-2-Aceto-2-hydroxybutanoate. Pyruvate + 2-Oxobutanoate <=> (S)-2-Aceto-2-hydroxybutanoate + CO2 (R08648, EC 2.2.1.6). Catalysed by acetolactate synthase I/II/III large subunit: F7984_09505, ilvB; acetolactate synthase I/III small subunit: ilvN.
(7) (S)-2-Aceto-2-hydroxybutanoate <=> (R)-3-Hydroxy-3-methyl-2-oxopentanoate (R05069, EC 1.1.1.86). Catalysed by ketol-acid reductoisomerase: ilvC.
(8) (R)-3-Hydroxy-3-methyl-2-oxopentanoate <=> (R)-2,3-Dihydroxy-3-methylpentanoate. (R)-2,3-Dihydroxy-3-methylpentanoate + NADP+ <=> (R)-3-Hydroxy-3-methyl-2-oxopentanoate + NADPH + H+ (R05068, EC 1.1.1.86). Catalysed by ketol-acid reductoisomerase: ilvC.
(9) (R)-2,3-Dihydroxy-3-methylpentanoate <=> (S)-3-Methyl-2-oxopentanoic acid. (R)-2,3-Dihydroxy-3-methylpentanoate <=> (S)-3-Methyl-2-oxopentanoic acid + H2O (R05070, EC 4.2.1.9). Catalysed by dihydroxy-acid dehydratase: ilvD.
(10) (S)-3-Methyl-2-oxopentanoic acid <=> L-Isoleucine. L-Isoleucine + 2-Oxoglutarate <=> (S)-3-Methyl-2-oxopentanoic acid + L-Glutamate (R02199, EC 2.6.1.42). Catalysed by branched-chain amino acid aminotransferase: F7984_09975.

[Histidine biosynthesis, PRPP => histidine (module M00026, complete in this genome)]
(1) 5-Phospho-alpha-D-ribose 1-diphosphate <=> 1-(5-Phospho-D-ribosyl)-ATP. 1-(5-Phospho-D-ribosyl)-ATP + Diphosphate <=> ATP + 5-Phospho-alpha-D-ribose 1-diphosphate (R01071, EC 2.4.2.17). Catalysed by ATP phosphoribosyltransferase: F7984_17115; ATP phosphoribosyltransferase regulatory subunit: F7984_17120.
(2) 1-(5-Phospho-D-ribosyl)-ATP <=> Phosphoribosyl-AMP. 1-(5-Phospho-D-ribosyl)-ATP + H2O <=> Phosphoribosyl-AMP + Diphosphate (R04035, EC 3.6.1.31). Catalysed by phosphoribosyl-AMP cyclohydrolase / phosphoribosyl-ATP pyrophosphohydrolase: F7984_17085.
(3) Phosphoribosyl-AMP <=> 5-(5-Phospho-D-ribosylaminoformimino)-1-(5-phosphoribosyl)-imidazole-4-carboxamide. Phosphoribosyl-AMP + H2O <=> 5-(5-Phospho-D-ribosylaminoformimino)-1-(5-phosphoribosyl)-imidazole-4-carboxamide (R04037, EC 3.5.4.19). Catalysed by phosphoribosyl-AMP cyclohydrolase / phosphoribosyl-ATP pyrophosphohydrolase: F7984_17085.
(4) 5-(5-Phospho-D-ribosylaminoformimino)-1-(5-phosphoribosyl)-imidazole-4-carboxamide <=> N-(5'-Phospho-D-1'-ribulosylformimino)-5-amino-1-(5''-phospho-D-ribosyl)-4-imidazolecarboxamide (R04640, EC 5.3.1.16). Catalysed by phosphoribosylformimino-5-aminoimidazole carboxamide ribotide isomerase: hisA (F7984_17095).
(5) N-(5'-Phospho-D-1'-ribulosylformimino)-5-amino-1-(5''-phospho-D-ribosyl)-4-imidazolecarboxamide <=> D-erythro-1-(Imidazol-4-yl)glycerol 3-phosphate. N-(5'-Phospho-D-1'-ribulosylformimino)-5-amino-1-(5''-phospho-D-ribosyl)-4-imidazolecarboxamide + L-Glutamine <=> D-erythro-1-(Imidazol-4-yl)glycerol 3-phosphate + 1-(5'-Phosphoribosyl)-5-amino-4-imidazolecarboxamide + L-Glutamate (R04558, EC 4.3.2.10). Catalysed by imidazole glycerol-phosphate synthase subunit HisF: hisF (F7984_17090); imidazole glycerol-phosphate synthase subunit HisH: hisH (F7984_17100).
(6) D-erythro-1-(Imidazol-4-yl)glycerol 3-phosphate <=> 3-(Imidazol-4-yl)-2-oxopropyl phosphate. D-erythro-1-(Imidazol-4-yl)glycerol 3-phosphate <=> 3-(Imidazol-4-yl)-2-oxopropyl phosphate + H2O (R03457, EC 4.2.1.19). Catalysed by imidazoleglycerol-phosphate dehydratase: hisB (F7984_17105).
(7) 3-(Imidazol-4-yl)-2-oxopropyl phosphate <=> L-Histidinol phosphate. L-Histidinol phosphate + 2-Oxoglutarate <=> 3-(Imidazol-4-yl)-2-oxopropyl phosphate + L-Glutamate (R03243, EC 2.6.1.9). Catalysed by histidinol-phosphate aminotransferase: F7984_11470.
(8) L-Histidinol phosphate <=> L-Histidinol. L-Histidinol phosphate + H2O <=> L-Histidinol + Orthophosphate (R03013, EC 3.1.3.15). Catalysed by histidinol-phosphatase (PHP family): hisJ (F7984_15345).
(9) L-Histidinol <=> L-Histidinal. L-Histidinol + NAD+ <=> L-Histidinal + NADH + H+ (R03012, EC 1.1.1.23). Catalysed by histidinol dehydrogenase: hisD (F7984_17110).
(10) L-Histidinal <=> L-Histidine. L-Histidinal + H2O + NAD+ <=> L-Histidine + NADH + H+ (R01163, EC 1.1.1.23). Catalysed by histidinol dehydrogenase: hisD.

[Menaquinone biosynthesis, chorismate (+ polyprenyl-PP) => menaquinol (module M00116, complete in this genome)]
(1) Chorismate <=> Isochorismate (R01717, EC 5.4.4.2). Catalysed by menaquinone-specific isochorismate synthase: F7984_15750.
(2) Isochorismate <=> 2-Succinyl-5-enolpyruvyl-6-hydroxy-3-cyclohexene-1-carboxylate. Isochorismate + 2-Oxoglutarate <=> 2-Succinyl-5-enolpyruvyl-6-hydroxy-3-cyclohexene-1-carboxylate + CO2 (R08165, EC 2.2.1.9). Catalysed by 2-succinyl-5-enolpyruvyl-6-hydroxy-3-cyclohexene-1-carboxylate synthase: menD (F7984_15745).
(3) 2-Succinyl-5-enolpyruvyl-6-hydroxy-3-cyclohexene-1-carboxylate <=> (1R,6R)-6-Hydroxy-2-succinylcyclohexa-2,4-diene-1-carboxylate. 2-Succinyl-5-enolpyruvyl-6-hydroxy-3-cyclohexene-1-carboxylate <=> (1R,6R)-6-Hydroxy-2-succinylcyclohexa-2,4-diene-1-carboxylate + Pyruvate (R08166, EC 4.2.99.20). Catalysed by 2-succinyl-6-hydroxy-2,4-cyclohexadiene-1-carboxylate synthase: menH (F7984_15740).
(4) (1R,6R)-6-Hydroxy-2-succinylcyclohexa-2,4-diene-1-carboxylate <=> 2-Succinylbenzoate. 2-Succinylbenzoate + H2O <=> (1R,6R)-6-Hydroxy-2-succinylcyclohexa-2,4-diene-1-carboxylate (R04031, EC 4.2.1.113). Catalysed by o-succinylbenzoate synthase: menC (F7984_02310).
(5) 2-Succinylbenzoate <=> 2-Succinylbenzoyl-CoA. ATP + 2-Succinylbenzoate + CoA <=> AMP + Diphosphate + 2-Succinylbenzoyl-CoA (R04030, EC 6.2.1.26). Catalysed by o-succinylbenzoate---CoA ligase: menE (F7984_15730).
(6) 2-Succinylbenzoyl-CoA <=> 1,4-Dihydroxy-2-naphthoyl-CoA. 2-Succinylbenzoyl-CoA <=> 1,4-Dihydroxy-2-naphthoyl-CoA + H2O (R07263, EC 4.1.3.36). Catalysed by naphthoate synthase: menB (F7984_15735).
(7) 1,4-Dihydroxy-2-naphthoyl-CoA <=> 1,4-Dihydroxy-2-naphthoate. 1,4-Dihydroxy-2-naphthoyl-CoA + H2O <=> 1,4-Dihydroxy-2-naphthoate + CoA (R07262, EC 3.1.2.28). Catalysed by 1,4-dihydroxy-2-naphthoyl-CoA hydrolase: F7984_16275.
(8) 1,4-Dihydroxy-2-naphthoate + all-trans-Polyprenyl diphosphate <=> Demethylmenaquinol. all-trans-Polyprenyl diphosphate + 1,4-Dihydroxy-2-naphthoate <=> Demethylmenaquinol + Diphosphate + CO2 (R10757, EC 2.5.1.74). Catalysed by 1,4-dihydroxy-2-naphthoate polyprenyltransferase: F7984_15755.
(9) Demethylmenaquinol <=> Menaquinol. Demethylmenaquinol + S-Adenosyl-L-methionine <=> Menaquinol + S-Adenosyl-L-homocysteine (R09736, EC 2.1.1.163). Catalysed by demethylmenaquinone methyltransferase / 2-methoxy-6-polyprenyl-1,4-benzoquinol methylase: F7984_11505.

[Shikimate pathway, phosphoenolpyruvate + erythrose-4P => chorismate (module M00022, complete in this genome)]
(1) Phosphoenolpyruvate + D-Erythrose 4-phosphate <=> 2-Dehydro-3-deoxy-D-arabino-heptonate 7-phosphate. Phosphoenolpyruvate + D-Erythrose 4-phosphate + H2O <=> 2-Dehydro-3-deoxy-D-arabino-heptonate 7-phosphate + Orthophosphate (R01826, EC 2.5.1.54). Catalysed by 3-deoxy-7-phosphoheptulonate synthase / chorismate mutase: aroF (F7984_15420).
(2) 2-Dehydro-3-deoxy-D-arabino-heptonate 7-phosphate <=> 3-Dehydroquinate. 2-Dehydro-3-deoxy-D-arabino-heptonate 7-phosphate <=> 3-Dehydroquinate + Orthophosphate (R03083, EC 4.2.3.4). Catalysed by 3-dehydroquinate synthase: F7984_11480.
(3) 3-Dehydroquinate <=> 3-Dehydroshikimate. 3-Dehydroquinate <=> 3-Dehydroshikimate + H2O (R03084, EC 4.2.1.10). Catalysed by 3-dehydroquinate dehydratase II: aroQ (F7984_13330).
(4) 3-Dehydroshikimate <=> Shikimate. Shikimate + NADP+ <=> 3-Dehydroshikimate + NADPH + H+ (R02413, EC 1.1.1.25). Catalysed by shikimate dehydrogenase: aroE (F7984_13995).
(5) Shikimate <=> Shikimate 3-phosphate. ATP + Shikimate <=> ADP + Shikimate 3-phosphate (R02412, EC 2.7.1.71). Catalysed by shikimate kinase: F7984_13480.
(6) Shikimate 3-phosphate <=> 5-O-(1-Carboxyvinyl)-3-phosphoshikimate. Phosphoenolpyruvate + Shikimate 3-phosphate <=> Orthophosphate + 5-O-(1-Carboxyvinyl)-3-phosphoshikimate (R03460, EC 2.5.1.19). Catalysed by 3-phosphoshikimate 1-carboxyvinyltransferase: aroA (F7984_11460).
(7) 5-O-(1-Carboxyvinyl)-3-phosphoshikimate <=> Chorismate. 5-O-(1-Carboxyvinyl)-3-phosphoshikimate <=> Chorismate + Orthophosphate (R01714, EC 4.2.3.5). Catalysed by chorismate synthase: aroC (F7984_11485).

[Tryptophan biosynthesis, chorismate => tryptophan (module M00023, complete in this genome)]
(1) Chorismate <=> Anthranilate. Chorismate + Ammonia <=> Anthranilate + Pyruvate + H2O (R00985, EC 4.1.3.27). Catalysed by anthranilate synthase component I: F7984_10660; anthranilate synthase component II: F7984_10655. Alternatively: Chorismate + L-Glutamine <=> Anthranilate + Pyruvate + L-Glutamate (R00986, EC 4.1.3.27). Catalysed by anthranilate synthase component I: F7984_10660; anthranilate synthase component II: F7984_10655.
(2) Anthranilate <=> N-(5-Phospho-D-ribosyl)anthranilate. N-(5-Phospho-D-ribosyl)anthranilate + Diphosphate <=> Anthranilate + 5-Phospho-alpha-D-ribose 1-diphosphate (R01073, EC 2.4.2.18). Catalysed by anthranilate phosphoribosyltransferase: trpD (F7984_10650).
(3) N-(5-Phospho-D-ribosyl)anthranilate <=> 1-(2-Carboxyphenylamino)-1-deoxy-D-ribulose 5-phosphate (R03509, EC 5.3.1.24). Catalysed by phosphoribosylanthranilate isomerase: F7984_10640.
(4) 1-(2-Carboxyphenylamino)-1-deoxy-D-ribulose 5-phosphate <=> Indoleglycerol phosphate. 1-(2-Carboxyphenylamino)-1-deoxy-D-ribulose 5-phosphate <=> Indoleglycerol phosphate + CO2 + H2O (R03508, EC 4.1.1.48). Catalysed by indole-3-glycerol phosphate synthase: trpC (F7984_10645).
(5) Indoleglycerol phosphate <=> L-Tryptophan. L-Serine + Indoleglycerol phosphate <=> L-Tryptophan + D-Glyceraldehyde 3-phosphate + H2O (R02722, EC 4.2.1.20). Catalysed by tryptophan synthase alpha chain: F7984_10630; tryptophan synthase beta chain: trpB (F7984_10635).

[Glyoxylate cycle (module M00012, complete in this genome)]
(1) Acetyl-CoA + Oxaloacetate <=> Citrate. Citrate + CoA <=> Acetyl-CoA + H2O + Oxaloacetate (R00351, EC 2.3.3.1, 2.3.3.5). Catalysed by citrate synthase: citZ (F7984_15150).
(2) Citrate <=> cis-Aconitate. Citrate <=> cis-Aconitate + H2O (R01325, EC 4.2.1.3). Catalysed by aconitate hydratase: acnA (F7984_08940).
(3) cis-Aconitate <=> Isocitrate. Isocitrate <=> cis-Aconitate + H2O (R01900, EC 4.2.1.3). Catalysed by aconitate hydratase: acnA.
(4) Isocitrate <=> Glyoxylate. Isocitrate <=> Succinate + Glyoxylate (R00479, EC 4.1.3.1). Catalysed by isocitrate/methylisocitrate lyase: aceA (F7984_01945).
(5) Acetyl-CoA + Glyoxylate <=> (S)-Malate. (S)-Malate + CoA <=> Acetyl-CoA + H2O + Glyoxylate (R00472, EC 2.3.3.9). Catalysed by malate synthase: aceB (F7984_01940).
(6) (S)-Malate <=> Oxaloacetate. (S)-Malate + NAD+ <=> Oxaloacetate + NADH + H+ (R00342, EC 1.1.1.37). Catalysed by malate dehydrogenase: mdh (F7984_15140).

[Threonine biosynthesis, aspartate => homoserine => threonine (module M00018, complete in this genome)]
(1) L-Aspartate <=> 4-Phospho-L-aspartate. ATP + L-Aspartate <=> ADP + 4-Phospho-L-aspartate (R00480, EC 2.7.2.4). Catalysed by aspartate kinase: F7984_05590, dapG (F7984_07105).
(2) 4-Phospho-L-aspartate <=> L-Aspartate 4-semialdehyde. L-Aspartate 4-semialdehyde + Orthophosphate + NADP+ <=> 4-Phospho-L-aspartate + NADPH + H+ (R02291, EC 1.2.1.11). Catalysed by aspartate-semialdehyde dehydrogenase: asd (F7984_07100).
(3) L-Aspartate 4-semialdehyde <=> L-Homoserine. L-Homoserine + NAD+ <=> L-Aspartate 4-semialdehyde + NADH + H+ (R01773, EC 1.1.1.3). Catalysed by homoserine dehydrogenase: F7984_16395. Alternatively: L-Homoserine + NADP+ <=> L-Aspartate 4-semialdehyde + NADPH + H+ (R01775, EC 1.1.1.3). Catalysed by homoserine dehydrogenase: F7984_16395.
(4) L-Homoserine <=> O-Phospho-L-homoserine. ATP + L-Homoserine <=> ADP + O-Phospho-L-homoserine (R01771, EC 2.7.1.39). Catalysed by homoserine kinase: F7984_16385.
(5) O-Phospho-L-homoserine <=> L-Threonine. O-Phospho-L-homoserine + H2O <=> L-Threonine + Orthophosphate (R01466, EC 4.2.3.1). Catalysed by threonine synthase: F7984_09755, F7984_16390.

[Pantothenate biosynthesis, valine/L-aspartate => pantothenate (module M00119, complete in this genome)]
(1) L-Valine <=> 3-Methyl-2-oxobutanoic acid. Reaction R01214 (F7984_09975), as in step 5 of module M00019.
(2) 3-Methyl-2-oxobutanoic acid <=> 2-Dehydropantoate. 5,10-Methylenetetrahydrofolate + 3-Methyl-2-oxobutanoic acid + H2O <=> Tetrahydrofolate + 2-Dehydropantoate (R01226, EC 2.1.2.11). Catalysed by 3-methyl-2-oxobutanoate hydroxymethyltransferase: panB (F7984_11370).
(3) 2-Dehydropantoate <=> (R)-Pantoate. (R)-Pantoate + NADP+ <=> 2-Dehydropantoate + NADPH + H+ (R02472, EC 1.1.1.169). Catalysed by 2-dehydropantoate 2-reductase: F7984_06310.
(4) New starting compound: L-Aspartate <=> beta-Alanine. L-Aspartate <=> beta-Alanine + CO2 (R00489, EC 4.1.1.11). Catalysed by aspartate 1-decarboxylase: panD (F7984_11360).
(5) (R)-Pantoate + beta-Alanine <=> Pantothenate. ATP + (R)-Pantoate + beta-Alanine <=> AMP + Diphosphate + Pantothenate (R02473, EC 6.3.2.1). Catalysed by pantoate--beta-alanine ligase: F7984_11365.

[Leucine biosynthesis, 2-oxoisovalerate => 2-oxoisocaproate (module M00432, complete in this genome)]
(1) 3-Methyl-2-oxobutanoic acid + Acetyl-CoA <=> alpha-Isopropylmalate. alpha-Isopropylmalate + CoA <=> Acetyl-CoA + 3-Methyl-2-oxobutanoic acid + H2O (R01213, EC 2.3.3.13). Catalysed by 2-isopropylmalate synthase: F7984_14765.
(2) alpha-Isopropylmalate <=> (2R,3S)-3-Isopropylmalate. alpha-Isopropylmalate <=> 2-Isopropylmaleate + H2O (R03968, EC 4.2.1.33). Catalysed by 3-isopropylmalate/(R)-2-methylmalate dehydratase large subunit: leuC (F7984_14755); 3-isopropylmalate/(R)-2-methylmalate dehydratase small subunit: leuD (F7984_14750). Then: (2R,3S)-3-Isopropylmalate <=> 2-Isopropylmaleate + H2O (R04001, EC 4.2.1.33). Catalysed by 3-isopropylmalate/(R)-2-methylmalate dehydratase large subunit: leuC; 3-isopropylmalate/(R)-2-methylmalate dehydratase small subunit: leuD.
(3) (2R,3S)-3-Isopropylmalate => 4-Methyl-2-oxopentanoate. (2R,3S)-3-Isopropylmalate + NAD+ <=> (2S)-2-Isopropyl-3-oxosuccinate + NADH + H+ (R04426, EC 1.1.1.85). Catalysed by 3-isopropylmalate dehydrogenase: leuB (F7984_14760). Then: 4-Methyl-2-oxopentanoate + CO2 <=> (2S)-2-Isopropyl-3-oxosuccinate (R01652). Non-enzymatic.

[dTDP-L-Rha biosynthesis, Glc-1P => dTDP-L-Rha (module M00793, complete in this genome)]
(1) D-Glucose 1-phosphate <=> dTDP-glucose. dTTP + D-Glucose 1-phosphate <=> Diphosphate + dTDP-glucose (R02328, EC 2.7.7.24). Catalysed by glucose-1-phosphate thymidylyltransferase: F7984_04715, rfbA (F7984_17465).
(2) dTDP-glucose <=> dTDP-4-oxo-6-deoxy-D-glucose. dTDP-glucose <=> dTDP-4-oxo-6-deoxy-D-glucose + H2O (R06513, EC 4.2.1.46). Catalysed by dTDP-glucose 4,6-dehydratase: rfbB (F7984_17455).
(3) dTDP-4-oxo-6-deoxy-D-glucose <=> dTDP-4-dehydro-beta-L-rhamnose (R06514, EC 5.1.3.13). Catalysed by dTDP-4-dehydrorhamnose 3,5-epimerase: rfbC (F7984_17460).
(4) dTDP-4-dehydro-beta-L-rhamnose <=> dTDP-L-rhamnose. dTDP-L-rhamnose + NADP+ <=> dTDP-4-dehydro-beta-L-rhamnose + NADPH + H+ (R02777, EC 1.1.1.133). Catalysed by dTDP-4-dehydrorhamnose reductase: rfbD (F7984_17450).

[Cysteine biosynthesis, serine => cysteine (module M00021, complete in this genome)]
(1) L-Serine <=> O-Acetyl-L-serine. L-Serine + Acetyl-CoA <=> O-Acetyl-L-serine + CoA (R00586, EC 2.3.1.30). Catalysed by serine O-acetyltransferase: cysE (F7984_00530).
(2) O-Acetyl-L-serine + Hydrogen sulfide <=> L-Cysteine. O-Acetyl-L-serine + Hydrogen sulfide <=> L-Cysteine + Acetate (R00897, EC 2.5.1.47). Catalysed by cysteine synthase: cysK (F7984_00390).

[Heme biosynthesis, plants and bacteria, glutamate => heme (module M00121, partly present)]
(1) L-Glutamate <=> L-Glutamyl-tRNA(Glu). Reaction R05578. No gene is listed for this step.
(2) L-Glutamyl-tRNA(Glu) <=> (S)-4-Amino-5-oxopentanoate. L-Glutamyl-tRNA(Glu) + NADPH + H+ <=> (S)-4-Amino-5-oxopentanoate + tRNA(Glu) + NADP+ (R04109, EC 1.2.1.70). Catalysed by glutamyl-tRNA reductase: F7984_14490.
(3) (S)-4-Amino-5-oxopentanoate <=> 5-Aminolevulinate. 5-Aminolevulinate <=> (S)-4-Amino-5-oxopentanoate (R02272, EC 5.4.3.8). Catalysed by glutamate-1-semialdehyde 2,1-aminomutase: F7984_03095, hemL (F7984_14465).
(4) 5-Aminolevulinate <=> Porphobilinogen. 2 5-Aminolevulinate <=> Porphobilinogen + 2 H2O (R00036, EC 4.2.1.24). Catalysed by porphobilinogen synthase: hemB (F7984_14470).
(5) Porphobilinogen <=> Hydroxymethylbilane. 4 Porphobilinogen + H2O <=> Hydroxymethylbilane + 4 Ammonia (R00084, EC 2.5.1.61). Catalysed by hydroxymethylbilane synthase: hemC (F7984_14480).
(6) Hydroxymethylbilane <=> Uroporphyrinogen III. Hydroxymethylbilane <=> Uroporphyrinogen III + H2O (R03165, EC 4.2.1.75). Catalysed by uroporphyrinogen-III synthase: F7984_14475.
(7) Uroporphyrinogen III <=> Coproporphyrinogen III. Uroporphyrinogen III <=> Coproporphyrinogen III + 4 CO2 (R03197, EC 4.1.1.37). Catalysed by uroporphyrinogen decarboxylase: hemE (F7984_04170).
(8) Coproporphyrinogen III <=> Protoporphyrinogen IX. Coproporphyrinogen III + 2 S-Adenosyl-L-methionine <=> Protoporphyrinogen IX + 2 CO2 + 2 L-Methionine + 2 5'-Deoxyadenosine (R06895, EC 1.3.98.3). Catalysed by oxygen-independent coproporphyrinogen III oxidase: F7984_04045.
(9) Protoporphyrinogen IX <=> Protoporphyrin. Protoporphyrinogen IX + 3 Oxygen <=> Protoporphyrin + 3 Hydrogen peroxide (R03222, EC 1.3.3.4). Catalysed by protoporphyrinogen/coproporphyrinogen III oxidase: hemY (F7984_04180). Alternatively: Protoporphyrinogen IX + 3 Quinone <=> Protoporphyrin + 3 Hydroquinone (R09489, EC 1.3.5.3). Catalysed by menaquinone-dependent protoporphyrinogen oxidase: F7984_02245.
(10) Protoporphyrin <=> Heme. Protoporphyrin + Fe2+ <=> Heme + 2 H+ (R00310, EC 4.98.1.1). Catalysed by protoporphyrin/coproporphyrin ferrochelatase: hemH (F7984_04175), F7984_07495.

[C5 isoprenoid biosynthesis, non-mevalonate pathway (module M00096, partly present)]
(1) D-Glyceraldehyde 3-phosphate + Pyruvate <=> 1-Deoxy-D-xylulose 5-phosphate. Pyruvate + D-Glyceraldehyde 3-phosphate <=> 1-Deoxy-D-xylulose 5-phosphate + CO2 (R05636, EC 2.2.1.7). Catalysed by 1-deoxy-D-xylulose-5-phosphate synthase: F7984_13230.
(2) 1-Deoxy-D-xylulose 5-phosphate <=> 2-C-Methyl-D-erythritol 4-phosphate. 2-C-Methyl-D-erythritol 4-phosphate + NADP+ <=> 1-Deoxy-D-xylulose 5-phosphate + NADPH + H+ (R05688, EC 1.1.1.267). Catalysed by 1-deoxy-D-xylulose-5-phosphate reductoisomerase: F7984_07000.
(3) 2-C-Methyl-D-erythritol 4-phosphate <=> 4-(Cytidine 5'-diphospho)-2-C-methyl-D-erythritol. 2-C-Methyl-D-erythritol 4-phosphate + CTP <=> 4-(Cytidine 5'-diphospho)-2-C-methyl-D-erythritol + Diphosphate (R05633, EC 2.7.7.60). Catalysed by 2-C-methyl-D-erythritol 4-phosphate cytidylyltransferase: F7984_00515.
(4) 4-(Cytidine 5'-diphospho)-2-C-methyl-D-erythritol <=> 2-Phospho-4-(cytidine 5'-diphospho)-2-C-methyl-D-erythritol. 4-(Cytidine 5'-diphospho)-2-C-methyl-D-erythritol + ATP <=> 2-Phospho-4-(cytidine 5'-diphospho)-2-C-methyl-D-erythritol + ADP (R05634, EC 2.7.1.148). Catalysed by 4-diphosphocytidyl-2-C-methyl-D-erythritol kinase: F7984_00250.
(5) 2-Phospho-4-(cytidine 5'-diphospho)-2-C-methyl-D-erythritol <=> 2-C-Methyl-D-erythritol 2,4-cyclodiphosphate. 2-Phospho-4-(cytidine 5'-diphospho)-2-C-methyl-D-erythritol <=> 2-C-Methyl-D-erythritol 2,4-cyclodiphosphate + CMP (R05637, EC 4.6.1.12). Catalysed by 2-C-methyl-D-erythritol 2,4-cyclodiphosphate synthase: F7984_00520.
(6) 2-C-Methyl-D-erythritol 2,4-cyclodiphosphate <=> 1-Hydroxy-2-methyl-2-butenyl 4-diphosphate. 2-C-Methyl-D-erythritol 2,4-cyclodiphosphate + 2 Reduced ferredoxin <=> 1-Hydroxy-2-methyl-2-butenyl 4-diphosphate + H2O + 2 Oxidized ferredoxin (R08689, EC 1.17.7.1). Catalysed by (E)-4-hydroxy-3-methylbut-2-enyl-diphosphate synthase: ispG (F7984_13675). Alternatively: 1-Hydroxy-2-methyl-2-butenyl 4-diphosphate + H2O + Oxidized flavodoxin <=> 2-C-Methyl-D-erythritol 2,4-cyclodiphosphate + Reduced flavodoxin (R10859, EC 1.17.7.3). Catalysed by (E)-4-hydroxy-3-methylbut-2-enyl-diphosphate synthase: ispG.
(7) 1-Hydroxy-2-methyl-2-butenyl 4-diphosphate <=> Isopentenyl diphosphate. 1-Hydroxy-2-methyl-2-butenyl 4-diphosphate + 2 Reduced ferredoxin + 2 H+ <=> Isopentenyl diphosphate + 2 Oxidized ferredoxin + H2O (R05884, EC 1.17.7.4). Catalysed by 4-hydroxy-3-methylbut-2-en-1-yl diphosphate reductase: F7984_13725.
(8) Isopentenyl diphosphate <=> Dimethylallyl diphosphate. Reaction R01123. No gene is listed for this step.

[Lysine biosynthesis, DAP aminotransferase pathway, aspartate => lysine (module M00527, partly present)]
(1) L-Aspartate <=> 4-Phospho-L-aspartate. Reaction R00480 (F7984_05590, dapG), as in step 1 of module M00018.
(2) 4-Phospho-L-aspartate <=> L-Aspartate 4-semialdehyde. Reaction R02291 (asd), as in step 2 of module M00018.
(3) L-Aspartate 4-semialdehyde <=> (2S,4S)-4-Hydroxy-2,3,4,5-tetrahydrodipicolinate. L-Aspartate 4-semialdehyde + Pyruvate <=> (2S,4S)-4-Hydroxy-2,3,4,5-tetrahydrodipicolinate + H2O (R10147, EC 4.3.3.7). Catalysed by 4-hydroxy-tetrahydrodipicolinate synthase: dapA (F7984_07110).
(4) (2S,4S)-4-Hydroxy-2,3,4,5-tetrahydrodipicolinate <=> 2,3,4,5-Tetrahydrodipicolinate. 2,3,4,5-Tetrahydrodipicolinate + NAD+ + H2O <=> (2S,4S)-4-Hydroxy-2,3,4,5-tetrahydrodipicolinate + NADH + H+ (R04198, EC 1.17.1.8). Catalysed by 4-hydroxy-tetrahydrodipicolinate reductase: F7984_11400. Alternatively: 2,3,4,5-Tetrahydrodipicolinate + NADP+ + H2O <=> (2S,4S)-4-Hydroxy-2,3,4,5-tetrahydrodipicolinate + NADPH + H+ (R04199, EC 1.17.1.8). Catalysed by 4-hydroxy-tetrahydrodipicolinate reductase: F7984_11400.
(5) 2,3,4,5-Tetrahydrodipicolinate <=> LL-2,6-Diaminoheptanedioate. Reaction R07613. No gene is listed for this step.
(6) LL-2,6-Diaminoheptanedioate <=> meso-2,6-Diaminoheptanedioate (R02735, EC 5.1.1.7). Catalysed by diaminopimelate epimerase: F7984_10780.
(7) meso-2,6-Diaminoheptanedioate <=> L-Lysine. meso-2,6-Diaminoheptanedioate <=> L-Lysine + CO2 (R00451, EC 4.1.1.20). Catalysed by diaminopimelate decarboxylase: lysA (F7984_11805).

[Ornithine-ammonia cycle (module M00978, partly present)]
(1) Ammonia <=> L-Glutamine. ATP + L-Glutamate + Ammonia <=> ADP + Orthophosphate + L-Glutamine (R00253, EC 6.3.1.2). Catalysed by glutamine synthetase: glnA (F7984_08315).
(2) L-Glutamine <=> Carbamoyl phosphate. 2 ATP + L-Glutamine + HCO3- + H2O <=> 2 ADP + Orthophosphate + L-Glutamate + Carbamoyl phosphate (R00575, EC 6.3.5.5). Catalysed by carbamoyl-phosphate synthase large subunit: carB (F7984_06480); carbamoyl-phosphate synthase small subunit: carA (F7984_06475).
(3) Carbamoyl phosphate <=> L-Citrulline. Carbamoyl phosphate + L-Ornithine <=> Orthophosphate + L-Citrulline (R01398, EC 2.1.3.3). Catalysed by ornithine carbamoyltransferase: argF (F7984_04825), argF (F7984_16575).
(4) L-Citrulline <=> N-(L-Arginino)succinate. ATP + L-Citrulline + L-Aspartate <=> AMP + Diphosphate + N-(L-Arginino)succinate (R01954, EC 6.3.4.5). Catalysed by argininosuccinate synthase: F7984_15260.
(5) N-(L-Arginino)succinate <=> L-Arginine. N-(L-Arginino)succinate <=> Fumarate + L-Arginine (R01086, EC 4.3.2.1). Catalysed by argininosuccinate lyase: argH (F7984_15255).
(6) L-Arginine <=> CO2 + Ammonia. Reaction R13308. No gene is listed for this step.

[Phenylalanine biosynthesis, chorismate => phenylpyruvate => phenylalanine (module M00024, partly present)]
(1) Chorismate <=> Prephenate (R01715, EC 5.4.99.5). Catalysed by chorismate mutase: aroH (F7984_11475); chorismate mutase: F7984_14325; 3-deoxy-7-phosphoheptulonate synthase / chorismate mutase: aroF.
(2) Prephenate <=> Phenylpyruvate. Prephenate <=> Phenylpyruvate + H2O + CO2 (R01373, EC 4.2.1.51). Catalysed by prephenate dehydratase: pheA (F7984_14320).
(3) Phenylpyruvate <=> L-Phenylalanine. L-Phenylalanine + 2-Oxoglutarate <=> Phenylpyruvate + L-Glutamate (R00694, EC 2.6.1.1, 2.6.1.9). Catalysed by aspartate aminotransferase: F7984_11340; histidinol-phosphate aminotransferase: F7984_11470.

[C10-C20 isoprenoid biosynthesis, bacteria (module M00364, partly present)]
(1) Dimethylallyl diphosphate + Isopentenyl diphosphate <=> Geranyl diphosphate. Dimethylallyl diphosphate + Isopentenyl diphosphate <=> Diphosphate + Geranyl diphosphate (R01658, EC 2.5.1.1). Catalysed by geranylgeranyl diphosphate synthase, type II: F7984_13240.
(2) Geranyl diphosphate + Isopentenyl diphosphate <=> trans,trans-Farnesyl diphosphate. Geranyl diphosphate + Isopentenyl diphosphate <=> Diphosphate + trans,trans-Farnesyl diphosphate (R02003, EC 2.5.1.10). Catalysed by geranylgeranyl diphosphate synthase, type II: F7984_13240.
(3) trans,trans-Farnesyl diphosphate + Isopentenyl diphosphate <=> Geranylgeranyl diphosphate. trans,trans-Farnesyl diphosphate + Isopentenyl diphosphate <=> Diphosphate + Geranylgeranyl diphosphate (R02061, EC 2.5.1.29). Catalysed by geranylgeranyl diphosphate synthase, type II: F7984_13240.

[Trehalose biosynthesis, D-glucose-1P => trehalose (module M00565, partly present)]
(1) D-Glucose 1-phosphate <=> ADP-glucose. ATP + D-Glucose 1-phosphate <=> Diphosphate + ADP-glucose (R00948, EC 2.7.7.27). Catalysed by glucose-1-phosphate adenylyltransferase: F7984_15775, F7984_15780.
(2) ADP-glucose <=> Amylose. ADP-glucose + Amylose <=> ADP + Amylose (R02421, EC 2.4.1.21). Catalysed by starch synthase: glgA (F7984_15770).
(3) Amylose <=> Starch (R02110, EC 2.4.1.18). Catalysed by 1,4-alpha-glucan branching enzyme: glgB (F7984_15785).
(4) Starch <=> Maltodextrin. Reaction R11261. No gene is listed for this step.
(5) Maltodextrin <=> 1-alpha-D-[(1->4)-alpha-D-Glucosyl](n-1)-alpha-D-glucopyranoside. Reaction R01824. No gene is listed for this step.
(6) 1-alpha-D-[(1->4)-alpha-D-Glucosyl](n-1)-alpha-D-glucopyranoside <=> alpha,alpha-Trehalose. Reaction R11256. No gene is listed for this step.

[Further reactions]
* 3-Oxo-OPC8-CoA <=> OPC6-CoA. OPC6-CoA + Acetyl-CoA <=> CoA + 3-Oxo-OPC8-CoA (R07891, EC 2.3.1.16). Catalysed by acetyl-CoA acyltransferase: F7984_09675, F7984_10205, F7984_16550.
* 3-Oxo-OPC6-CoA <=> OPC4-CoA. OPC4-CoA + Acetyl-CoA <=> CoA + 3-Oxo-OPC6-CoA (R07895, EC 2.3.1.16). Catalysed by acetyl-CoA acyltransferase: F7984_09675, F7984_10205, F7984_16550.
* 3-Oxo-OPC4-CoA <=> (+)-7-Isojasmonic acid CoA. (+)-7-Isojasmonic acid CoA + Acetyl-CoA <=> CoA + 3-Oxo-OPC4-CoA (R07899, EC 2.3.1.16). Catalysed by acetyl-CoA acyltransferase: F7984_09675, F7984_10205, F7984_16550.
* Acetyl-CoA <=> Acetoacetyl-CoA. 2 Acetyl-CoA <=> CoA + Acetoacetyl-CoA (R00238, EC 2.3.1.16, 2.3.1.9). Catalysed by acetyl-CoA C-acetyltransferase: F7984_10180, F7984_18195; acetyl-CoA acyltransferase: F7984_09675, F7984_10205, F7984_16550.
* 2-Phosphoglycolate <=> Glycolate. 2-Phosphoglycolate + H2O <=> Glycolate + Orthophosphate (R01334, EC 3.1.3.18). Catalysed by phosphoglycolate phosphatase: F7984_02980.
* Hydrogen peroxide <=> Oxygen. 2 Hydrogen peroxide <=> Oxygen + 2 H2O (R00009, EC 1.11.1.6). Catalysed by catalase: F7984_05285, F7984_07910, F7984_08235.
* Glycine <=> L-Serine. 5,10-Methylenetetrahydrofolate + Glycine + H2O <=> Tetrahydrofolate + L-Serine (R00945, EC 2.1.2.1). Catalysed by glycine hydroxymethyltransferase: F7984_18065.
* Glycine <=> Ammonia. Glycine + Tetrahydrofolate + NAD+ <=> 5,10-Methylenetetrahydrofolate + Ammonia + CO2 + NADH + H+ (R01221, EC 1.4.1.27). Catalysed by glycine cleavage system P protein (glycine dehydrogenase) subunit 1: F7984_13455; glycine cleavage system P protein (glycine dehydrogenase) subunit 2: F7984_13450; dihydrolipoyl dehydrogenase: lpdA (F7984_06085), lpdA (F7984_13170); glycine cleavage system T protein (aminomethyltransferase): gcvT (F7984_13460); glycine cleavage system H protein: gcvH (F7984_16535).
* 5-Amino-6-(5'-phospho-D-ribitylamino)uracil <=> 5-Amino-6-(1-D-ribitylamino)uracil. 5-Amino-6-(5'-phospho-D-ribitylamino)uracil + H2O <=> 5-Amino-6-(1-D-ribitylamino)uracil + Orthophosphate (R07280, EC 3.1.3.104). Catalysed by 5-amino-6-(5-phospho-D-ribitylamino)uracil phosphatase: F7984_04765.
* Riboflavin <=> FMN. ATP + Riboflavin <=> ADP + FMN (R00549, EC 2.7.1.26). Catalysed by riboflavin kinase / FMN adenylyltransferase: ribF (F7984_07060), F7984_08695, F7984_12010.
* FMN <=> FAD. ATP + FMN <=> Diphosphate + FAD (R00161, EC 2.7.7.2). Catalysed by riboflavin kinase / FMN adenylyltransferase: ribF, F7984_08695, F7984_12010.
* 2-Methoxy-6-all-trans-polyprenyl-1,4-benzoquinol <=> 5-Methoxy-2-methyl-3-(all-trans-polyprenyl)benzene-1,4-diol. S-Adenosyl-L-methionine + 2-Methoxy-6-all-trans-polyprenyl-1,4-benzoquinol <=> S-Adenosyl-L-homocysteine + 5-Methoxy-2-methyl-3-(all-trans-polyprenyl)benzene-1,4-diol (R09737, EC 2.1.1.201). Catalysed by demethylmenaquinone methyltransferase / 2-methoxy-6-polyprenyl-1,4-benzoquinol methylase: F7984_11505.
* D-Fructose 6-phosphate <=> D-Mannose 6-phosphate. D-Mannose 6-phosphate <=> D-Fructose 6-phosphate (R00772, EC 5.3.1.8). Catalysed by mannose-6-phosphate isomerase: manA (F7984_01040).
* D-Mannose 1-phosphate <=> GDP-mannose. GTP + D-Mannose 1-phosphate <=> Diphosphate + GDP-mannose (R00885, EC 2.7.7.13). Catalysed by mannose-1-phosphate guanylyltransferase: F7984_04700.
* Anthraniloyl-CoA <=> 2-Methylquinolin-4-ol. Anthraniloyl-CoA + 2 Malonyl-CoA <=> 2-Methylquinolin-4-ol + 3 CO2 + 3 CoA (R12049, EC 2.3.1.-). Catalysed by acyl carrier protein: F7984_06655.
* Indoleglycerol phosphate <=> Indole. Indoleglycerol phosphate <=> Indole + D-Glyceraldehyde 3-phosphate (R02340, EC 4.2.1.20). Catalysed by tryptophan synthase alpha chain: F7984_10630; tryptophan synthase beta chain: trpB.
* L-Methionine <=> S-Adenosyl-L-methionine. Orthophosphate + Diphosphate + S-Adenosyl-L-methionine <=> ATP + L-Methionine + H2O (R00177, EC 2.5.1.6). Catalysed by S-adenosylmethionine synthetase: F7984_15655.
* Fe-coproporphyrin III <=> Heme. Fe-coproporphyrin III + 2 Hydrogen peroxide <=> Heme + 2 CO2 + 4 H2O (R11522, EC 1.3.98.5). Catalysed by hydrogen peroxide-dependent heme synthase: F7984_18285.
* L-Arogenate <=> L-Phenylalanine. L-Arogenate <=> L-Phenylalanine + H2O + CO2 (R00691, EC 4.2.1.51). Catalysed by prephenate dehydratase: pheA.
* L-Glutamate + L-Cysteine => gamma-L-Glutamyl-L-cysteine. ATP + L-Glutamate + L-Cysteine <=> ADP + Orthophosphate + gamma-L-Glutamyl-L-cysteine (R00894, EC 6.3.2.2). Catalysed by glutamate---cysteine ligase: gshAB (F7984_01100).
* trans,trans-Farnesyl diphosphate <=> di-trans,poly-cis-Undecaprenyl diphosphate. trans,trans-Farnesyl diphosphate + 8 Isopentenyl diphosphate <=> di-trans,poly-cis-Undecaprenyl diphosphate + 8 Diphosphate (R06447, EC 2.5.1.31). Catalysed by undecaprenyl diphosphate synthase: F7984_06990.
* trans,trans-Farnesyl diphosphate <=> all-trans-Heptaprenyl diphosphate. trans,trans-Farnesyl diphosphate + 4 Isopentenyl diphosphate <=> all-trans-Heptaprenyl diphosphate + 4 Diphosphate (R09247, EC 2.5.1.30). Catalysed by heptaprenyl diphosphate synthase component 1: F7984_11510; heptaprenyl diphosphate synthase component 2: hepT (F7984_11500).
* Acyl-carrier protein + Malonyl-CoA <=> Malonyl-[acyl-carrier protein]. Malonyl-CoA + Acyl-carrier protein <=> CoA + Malonyl-[acyl-carrier protein] (R01626, EC 2.3.1.39). Catalysed by [acyl-carrier-protein] S-malonyltransferase: fabD (F7984_06645).
* Acetyl-CoA <=> Malonyl-CoA. ATP + Acetyl-CoA + HCO3- <=> ADP + Orthophosphate + Malonyl-CoA (R00742, EC 6.4.1.2). Catalysed by acetyl-CoA carboxylase, biotin carboxylase subunit: F7984_08740, accC (F7984_13270); acetyl-CoA carboxylase carboxyl transferase subunit alpha: accA (F7984_15180); acetyl-CoA carboxylase carboxyl transferase subunit beta: F7984_15185; acetyl-CoA carboxylase biotin carboxyl carrier protein: F7984_08745, accB (F7984_13275).
* Acetaldehyde <=> Acetate. Acetaldehyde + NAD+ + H2O <=> Acetate + NADH + H+ (R00710, EC 1.2.1.3). Catalysed by aldehyde dehydrogenase (NAD+): F7984_07745, F7984_10235.
* Acetate <=> Acetyl-CoA. ATP + Acetate + CoA <=> AMP + Diphosphate + Acetyl-CoA (R00235, EC 6.2.1.1). Catalysed by acetyl-CoA synthetase: F7984_08765, F7984_09390, F7984_15320, acsA (F7984_15395).
* Propanoyl-CoA + Acetyl-CoA <=> 2-Methylacetoacetyl-CoA. Propanoyl-CoA + Acetyl-CoA <=> CoA + 2-Methylacetoacetyl-CoA (R00927, EC 2.3.1.16). Catalysed by acetyl-CoA acyltransferase: F7984_09675, F7984_10205, F7984_16550.
* cis-beta-D-Glucosyl-2-hydroxycinnamate <=> cis-2-Hydroxycinnamate. cis-beta-D-Glucosyl-2-hydroxycinnamate + H2O <=> cis-2-Hydroxycinnamate + D-Glucose (R04998, EC 3.2.1.21). Catalysed by beta-glucosidase: F7984_03645, F7984_09560, F7984_15050.
* Acetaldehyde <=> Acetate. Acetaldehyde + NADP+ + H2O <=> Acetate + NADPH + H+ (R00711, EC 1.2.1.-). Catalysed by aldehyde dehydrogenase: F7984_02530.
* Malonyl-CoA <=> Dodecanoyl-[acyl-carrier protein]. Malonyl-CoA + Acetyl-CoA <=> Dodecanoyl-[acyl-carrier protein] (R11671). Catalysed by 3-oxoacyl-[acyl-carrier protein] reductase: F7984_04240, fabG (F7984_06650), F7984_07180, F7984_07370, F7984_10110, F7984_10815, F7984_11995; enoyl-[acyl-carrier protein] reductase I: fabI (F7984_05010); [acyl-carrier-protein] S-malonyltransferase: fabD.
* L-Aspartate <=> Oxaloacetate. L-Aspartate + 2-Oxoglutarate <=> Oxaloacetate + L-Glutamate (R00355, EC 2.6.1.1). Catalysed by aspartate aminotransferase: F7984_11340.
* Oxaloacetate <=> Phosphoenolpyruvate. ATP + Oxaloacetate <=> ADP + Phosphoenolpyruvate + CO2 (R00341, EC 4.1.1.49). Catalysed by phosphoenolpyruvate carboxykinase (ATP): pckA (F7984_15660).
* sn-Glycerol 1-phosphate <=> Heptaprenylglyceryl phosphate. sn-Glycerol 1-phosphate + all-trans-Heptaprenyl diphosphate <=> Heptaprenylglyceryl phosphate + Diphosphate (R12699, EC 2.5.1.-). Catalysed by heptaprenylglyceryl phosphate synthase: F7984_01915.
* Heptaprenylglycerol <=> Diacetylheptaprenylglycerol. Heptaprenylglycerol + 2 Acetyl-CoA <=> Diacetylheptaprenylglycerol + 2 CoA (R12701, EC 2.3.1.-). Catalysed by heptaprenylglycerol acetyltransferase: F7984_17125.
* Pyruvate <=> Phosphoenolpyruvate. ATP + Pyruvate <=> ADP + Phosphoenolpyruvate (R00200, EC 2.7.1.40). Catalysed by pyruvate kinase: pyk (F7984_15170).
